One subsystem of AGORA2 Enterococcus faecium E2071, a genome-scale metabolic model of Enterococcus faecium E2071, version 2.01: 6 reactions and 8 genes.

reaction | equation | compartment | EC | gene rule | PMID
Alanine Racemase | L-alanine <=> D-alanine | cytosol | 5.1.1.1 | 1138918.3.1656.peg | -
D-alanine--D-alanine ligase (EC 6.3.2.4) | 2 D-alanine + ATP => ADP + D-Alanyl-D-alanine + H+ + phosphate | cytosol | 6.3.2.4 | - | -
Argininosuccinate Lyase | N(omega)-(L-Arginino)succinate <=> L-arginine + Fumarate | cytosol | 4.3.2.1 | 1138918.3.1095_25.peg | -
Asparagine Synthase (Glutamine-Hydrolysing) | L-aspartate + ATP + L-glutamine + H2O => AMP + L-asparagine + L-glutamate + H+ + Diphosphate | cytosol | 6.3.5.4 | 1138918.3.517_11.peg | -
L-Asparagine Amidohydrolase / Cyanoamino Acid Metabolism / Nitrogen Metabolism Ec:3.5.1.1 Ec:3.5.1.38 | L-asparagine + H2O => L-aspartate + Ammonium | cytosol | 3.5.1.38 | 1138918.3.2530_15.peg | -
Aspartate Transaminase | 2-Oxoglutarate + L-aspartate <=> L-glutamate + Oxaloacetate | cytosol | 2.6.1.1 | 1138918.3.2276.peg or 1138918.3.254.peg or 1138918.3.393.peg or 1138918.3.86.peg | -

Subsystem: Alanine and aspartate metabolism